A KEGG organism pathway
Organism: Arachis duranensis (Eukaryotes > Plants > Eudicots > Pea family)
The steps and any description are KEGG's general ones. This genome's genes are matched to them by orthology.
Only part of this genome's gene assignments is listed here. (part 6 of 12)

## Reaction sequence 94
2) (GlcNAc)1 (Ino-P)1 <=> (GlcN)1 (Ino-P)1. G00143 + H2O <=> G00144 + Acetate (R05917, EC 3.5.1.89). Catalysed by N-acetylglucosaminylphosphatidylinositol deacetylase: 107481686.
3) (GlcN)1 (Ino-P)1 <=> (GlcN)1 (Ino(acyl)-P)1. G00144 + Palmitoyl-CoA <=> G00145 + CoA (R05918, EC 2.3.-.-). Catalysed by glucosaminylphosphatidylinositol acyltransferase: 107464880.
4) (GlcN)1 (Ino(acyl)-P)1 <=> (GlcN)1 (Ino(acyl)-P)1 (Man)1. Dolichyl phosphate D-mannose + G00145 <=> Dolichyl phosphate + G00146 (R05919, EC 2.4.1.-). Catalysed by GPI mannosyltransferase 1 subunit M: 107471999.
5) (GlcN)1 (Ino(acyl)-P)1 (Man)1 <=> (GlcN)1 (Ino(acyl)-P)1 (Man)2. G00146 + Dolichyl phosphate D-mannose <=> G13128 + Dolichyl phosphate (R12350, EC 2.4.1.-). Catalysed by GPI mannosyltransferase 2: 107484108.
6) (GlcN)1 (Ino(acyl)-P)1 (Man)2 <=> (GlcN)1 (Ino(acyl)-P)1 (Man)2 (EtN)1 (P)1. G13128 + Phosphatidylethanolamine <=> G00148 + 1,2-Diacyl-sn-glycerol (R12351, EC 2.7.-.-). Catalysed by GPI ethanolamine phosphate transferase 1: 107495050.
7) (GlcN)1 (Ino(acyl)-P)1 (Man)2 (EtN)1 (P)1 <=> (GlcN)1 (Ino(acyl)-P)1 (Man)3 (EtN)1 (P)1. Dolichyl phosphate D-mannose + G00148 <=> Dolichyl phosphate + G00149 (R05922, EC 2.4.1.-). Catalysed by GPI mannosyltransferase 3: 107493781.
8) (GlcN)1 (Ino(acyl)-P)1 (Man)3 (EtN)1 (P)1 <=> (GlcN)1 (Ino(acyl)-P)1 (Man)3 (EtN)2 (P)2. Phosphatidylethanolamine + G00149 <=> 1,2-Diacyl-sn-glycerol + G13044 (R08107, EC 2.7.-.-). Catalysed by GPI ethanolamine phosphate transferase 3 subunit O: 107470417.
9) (GlcN)1 (Ino(acyl)-P)1 (Man)3 (EtN)2 (P)2 <=> (GlcN)1 (Ino(acyl)-P)1 (Man)3 (EtN)3 (P)3. Phosphatidylethanolamine + G13044 <=> 1,2-Diacyl-sn-glycerol + G13152 (R12702, EC 2.7.-.-). Catalysed by ethanolamine phosphate transferase 2 subunit G: 107487262.

## Reaction sequence 95 (genes listed for only part of it)
1) L-Aspartate <=> 4-Phospho-L-aspartate. Reaction R00480 (107494643, 107482303), as in step 1 of reaction sequence 24.
2) 4-Phospho-L-aspartate <=> L-Aspartate 4-semialdehyde. Reaction R02291 (107481439), as in step 2 of reaction sequence 24.
3) L-Aspartate 4-semialdehyde <=> L-Homoserine. Reaction R01773 (107482303), as in step 3 of reaction sequence 36. Alternatively: Reaction R01775 (107482303), as in step 3 of reaction sequence 36.
4) L-Homoserine <=> O-Succinyl-L-homoserine. Reaction R01777.
5) O-Succinyl-L-homoserine <=> L-Cystathionine. O-Succinyl-L-homoserine + L-Cysteine <=> L-Cystathionine + Succinate (R03260, EC 2.5.1.48). Catalysed by cystathionine gamma-synthase: 107471195, 107486697.
6) From the product of step 3: L-Homoserine <=> O-Phospho-L-homoserine. Reaction R01771 (107474617), as in step 4 of reaction sequence 36.
7) O-Phospho-L-homoserine <=> L-Cystathionine. Reaction R13363.
8) L-Cystathionine <=> L-Homocysteine. L-Cystathionine + H2O <=> L-Homocysteine + Ammonia + Pyruvate (R01286, EC 4.4.1.13). Catalysed by cysteine-S-conjugate beta-lyase: 107492679.
9) L-Homocysteine <=> L-Methionine. 5-Methyltetrahydropteroyltri-L-glutamate + L-Homocysteine <=> Tetrahydropteroyltri-L-glutamate + L-Methionine (R04405, EC 2.1.1.14). Catalysed by 5-methyltetrahydropteroyltriglutamate--homocysteine methyltransferase: 107471949, 107494407.

## Reaction sequence 96 (genes listed for only part of it)
1) Malonyl-[acyl-carrier protein] <=> Malonyl-[acp] methyl ester. Reaction R09543.
2) Malonyl-[acp] methyl ester <=> 3-Ketoglutaryl-[acp] methyl ester. Malonyl-[acp] methyl ester + Malonyl-[acyl-carrier protein] <=> 3-Ketoglutaryl-[acp] methyl ester + CO2 + Acyl-carrier protein (R10115, EC 2.3.1.179). Catalysed by 3-oxoacyl-[acyl-carrier-protein] synthase II: 107473930, 107479205, 107481652, 107496158.
3) 3-Ketoglutaryl-[acp] methyl ester <=> 3-Hydroxyglutaryl-[acp] methyl ester. 3-Ketoglutaryl-[acp] methyl ester + NADPH + H+ <=> 3-Hydroxyglutaryl-[acp] methyl ester + NADP+ (R10116, EC 1.1.1.100). Catalysed by 3-oxoacyl-[acyl-carrier protein] reductase: 107468923, 107481977, 107494499, 107494500, 107494510, 110272499.
4) 3-Hydroxyglutaryl-[acp] methyl ester <=> Enoylglutaryl-[acp] methyl ester. 3-Hydroxyglutaryl-[acp] methyl ester <=> Enoylglutaryl-[acp] methyl ester + H2O (R10117, EC 4.2.1.59). Catalysed by 3-hydroxyacyl-[acyl-carrier-protein] dehydratase: 107468592, 107481755.
5) Enoylglutaryl-[acp] methyl ester <=> Glutaryl-[acp] methyl ester. Enoylglutaryl-[acp] methyl ester + NADPH + H+ <=> Glutaryl-[acp] methyl ester + NADP+ (R10118, EC 1.3.1.10). Catalysed by enoyl-[acyl-carrier protein] reductase I: 107459120.
6) Glutaryl-[acp] methyl ester <=> 3-Ketopimeloyl-[acp] methyl ester. Glutaryl-[acp] methyl ester + Malonyl-[acyl-carrier protein] <=> 3-Ketopimeloyl-[acp] methyl ester + CO2 + Acyl-carrier protein (R10119, EC 2.3.1.179). Catalysed by 3-oxoacyl-[acyl-carrier-protein] synthase II: 107473930, 107479205, 107481652, 107496158.
7) 3-Ketopimeloyl-[acp] methyl ester <=> 3-Hydroxypimeloyl-[acp] methyl ester. 3-Ketopimeloyl-[acp] methyl ester + NADPH + H+ <=> 3-Hydroxypimeloyl-[acp] methyl ester + NADP+ (R10120, EC 1.1.1.100). Catalysed by 3-oxoacyl-[acyl-carrier protein] reductase: 107468923, 107481977, 107494499, 107494500, 107494510, 110272499.
8) 3-Hydroxypimeloyl-[acp] methyl ester <=> Enoylpimeloyl-[acp] methyl ester. 3-Hydroxypimeloyl-[acp] methyl ester <=> Enoylpimeloyl-[acp] methyl ester + H2O (R10121, EC 4.2.1.59). Catalysed by 3-hydroxyacyl-[acyl-carrier-protein] dehydratase: 107468592, 107481755.
9) Enoylpimeloyl-[acp] methyl ester <=> Pimeloyl-[acyl-carrier protein] methyl ester. Enoylpimeloyl-[acp] methyl ester + NADPH + H+ <=> Pimeloyl-[acyl-carrier protein] methyl ester + NADP+ (R10122, EC 1.3.1.10). Catalysed by enoyl-[acyl-carrier protein] reductase I: 107459120.
10) Pimeloyl-[acyl-carrier protein] methyl ester <=> Pimeloyl-[acyl-carrier protein]. Reaction R09725.

## Reaction sequence 97 (genes listed for only part of it)
1) L-Glutamyl-tRNA(Glu) <=> (S)-4-Amino-5-oxopentanoate. Reaction R04109 (107459350, 107461065, 107480530), as in step 2 of reaction sequence 19.
2) (S)-4-Amino-5-oxopentanoate <=> 5-Aminolevulinate. Reaction R02272 (107476717, 107493231), as in step 3 of reaction sequence 19.
3) 5-Aminolevulinate <=> Porphobilinogen. Reaction R00036 (107460694), as in step 4 of reaction sequence 19.
4) Porphobilinogen <=> Hydroxymethylbilane. Reaction R00084 (107477279, 107488385), as in step 5 of reaction sequence 19.
5) Hydroxymethylbilane <=> Uroporphyrinogen III. Reaction R03165 (107460423), as in step 6 of reaction sequence 19.
6) Uroporphyrinogen III <=> Coproporphyrinogen III. Reaction R03197 (107459867, 107464516, 107496950), as in step 7 of reaction sequence 19.
7) Coproporphyrinogen III <=> Coproporphyrin III. Coproporphyrinogen III + 3 Oxygen <=> Coproporphyrin III + 3 Hydrogen peroxide (R04178, EC 1.3.3.15). Catalysed by protoporphyrinogen/coproporphyrinogen III oxidase: 107465061, 107492271, 107494840.
8) Coproporphyrin III <=> Fe-coproporphyrin III. Fe-coproporphyrin III + 2 H+ <=> Coproporphyrin III + Fe2+ (R11329, EC 4.99.1.9). Catalysed by protoporphyrin/coproporphyrin ferrochelatase: 107461187, 107480150.
9) Fe-coproporphyrin III <=> Heme. Reaction R11522.

## Reaction sequence 98 (genes listed for only part of it)
1) AMP <=> IMP. AMP + H2O <=> IMP + Ammonia (R00181, EC 3.5.4.6). Catalysed by AMP deaminase: 107475317, 107481107, 107484942.
2) IMP <=> Inosine. IMP + H2O <=> Inosine + Orthophosphate (R01126, EC 3.1.3.5). Catalysed by 5'/3'-nucleotidase: 107461445, 107488538.
3) From the substrate of step 1: AMP <=> Adenosine. AMP + H2O <=> Adenosine + Orthophosphate (R00183, EC 3.1.3.5). Catalysed by 5'/3'-nucleotidase: 107461445, 107488538.
4) Adenosine <=> Inosine. Adenosine + H2O <=> Inosine + Ammonia (R01560, EC 3.5.4.4). Catalysed by adenosine deaminase: 107462226, 107472507, 107484461, 107485136.
5) Inosine <=> Hypoxanthine. Reaction R01863.
6) Hypoxanthine <=> Xanthine. Hypoxanthine + NAD+ + H2O <=> Xanthine + NADH + H+ (R01768, EC 1.17.1.4). Catalysed by xanthine dehydrogenase/oxidase: 107461425. Alternatively: Hypoxanthine + Oxygen + H2O <=> Xanthine + Hydrogen peroxide (R01769, EC 1.17.3.2). Catalysed by xanthine dehydrogenase/oxidase: 107461425.
7) Xanthine <=> Urate. Xanthine + NAD+ + H2O <=> Urate + NADH + H+ (R02103, EC 1.17.1.4). Catalysed by xanthine dehydrogenase/oxidase: 107461425. Alternatively: Xanthine + H2O + Oxygen <=> Urate + Hydrogen peroxide (R02107, EC 1.17.3.2). Catalysed by xanthine dehydrogenase/oxidase: 107461425.

## Reaction sequence 99 (genes listed for only part of it)
1) UDP-N-acetyl-alpha-D-glucosamine <=> UDP-3-O-(3-hydroxytetradecanoyl)-N-acetylglucosamine. (3R)-3-Hydroxytetradecanoyl-[acyl-carrier protein] + UDP-N-acetyl-alpha-D-glucosamine <=> Acyl-carrier protein + UDP-3-O-(3-hydroxytetradecanoyl)-N-acetylglucosamine (R04567, EC 2.3.1.129). Catalysed by UDP-N-acetylglucosamine acyltransferase: 107490142.
2) UDP-3-O-(3-hydroxytetradecanoyl)-N-acetylglucosamine <=> UDP-3-O-(3-hydroxytetradecanoyl)-D-glucosamine. UDP-3-O-(3-hydroxytetradecanoyl)-N-acetylglucosamine + H2O <=> UDP-3-O-(3-hydroxytetradecanoyl)-D-glucosamine + Acetate (R04587, EC 3.5.1.108). Catalysed by UDP-3-O-[3-hydroxymyristoyl] N-acetylglucosamine deacetylase: 107495302.
3) UDP-3-O-(3-hydroxytetradecanoyl)-D-glucosamine <=> UDP-2,3-bis(3-hydroxytetradecanoyl)glucosamine. UDP-3-O-(3-hydroxytetradecanoyl)-D-glucosamine + (3R)-3-Hydroxytetradecanoyl-[acyl-carrier protein] <=> UDP-2,3-bis(3-hydroxytetradecanoyl)glucosamine + Acyl-carrier protein (R04550, EC 2.3.1.191). Catalysed by UDP-3-O-[3-hydroxymyristoyl] glucosamine N-acyltransferase: 107469014.
4) UDP-2,3-bis(3-hydroxytetradecanoyl)glucosamine <=> Lipid X. Reaction R04549.
5) UDP-2,3-bis(3-hydroxytetradecanoyl)glucosamine + Lipid X <=> Lipid A disaccharide. UDP-2,3-bis(3-hydroxytetradecanoyl)glucosamine + Lipid X <=> UDP + Lipid A disaccharide (R04606, EC 2.4.1.182). Catalysed by lipid-A-disaccharide synthase: 107464585.
6) Lipid A disaccharide <=> 2,3,2'3'-Tetrakis(3-hydroxytetradecanoyl)-D-glucosaminyl-1,6-beta-D-glucosamine 1,4'-bisphosphate. ATP + Lipid A disaccharide <=> ADP + 2,3,2'3'-Tetrakis(3-hydroxytetradecanoyl)-D-glucosaminyl-1,6-beta-D-glucosamine 1,4'-bisphosphate (R04657, EC 2.7.1.130). Catalysed by tetraacyldisaccharide 4'-kinase: 107481860.
7) 2,3,2'3'-Tetrakis(3-hydroxytetradecanoyl)-D-glucosaminyl-1,6-beta-D-glucosamine 1,4'-bisphosphate <=> 3-Deoxy-D-manno-octulosonyl-lipid IV(A). 2,3,2'3'-Tetrakis(3-hydroxytetradecanoyl)-D-glucosaminyl-1,6-beta-D-glucosamine 1,4'-bisphosphate + CMP-3-deoxy-D-manno-octulosonate <=> 3-Deoxy-D-manno-octulosonyl-lipid IV(A) + CMP (R04658, EC 2.4.99.12). Catalysed by 3-deoxy-D-manno-octulosonic-acid transferase: 107476226.
8) 3-Deoxy-D-manno-octulosonyl-lipid IV(A) <=> KDO2-lipid IVA. 3-Deoxy-D-manno-octulosonyl-lipid IV(A) + CMP-3-deoxy-D-manno-octulosonate <=> KDO2-lipid IVA + CMP (R05074, EC 2.4.99.13). Catalysed by 3-deoxy-D-manno-octulosonic-acid transferase: 107476226.
9) KDO2-lipid IVA <=> Lauroyl-KDO2-lipid IV(A). Reaction R05146.
10) Lauroyl-KDO2-lipid IV(A) <=> KDO2-lipid A. Reaction R05075.

## Reaction sequence 100 (genes listed for only part of it)
1) L-Glutamyl-tRNA(Glu) <=> (S)-4-Amino-5-oxopentanoate. Reaction R04109 (107459350, 107461065, 107480530), as in step 2 of reaction sequence 19.
2) (S)-4-Amino-5-oxopentanoate <=> 5-Aminolevulinate. Reaction R02272 (107476717, 107493231), as in step 3 of reaction sequence 19.
3) 5-Aminolevulinate <=> Porphobilinogen. Reaction R00036 (107460694), as in step 4 of reaction sequence 19.
4) Porphobilinogen <=> Hydroxymethylbilane. Reaction R00084 (107477279, 107488385), as in step 5 of reaction sequence 19.
5) Hydroxymethylbilane <=> Uroporphyrinogen III. Reaction R03165 (107460423), as in step 6 of reaction sequence 19.
6) Uroporphyrinogen III <=> Precorrin 2. 2 S-Adenosyl-L-methionine + Uroporphyrinogen III <=> 2 S-Adenosyl-L-homocysteine + Precorrin 2 (R03194, EC 2.1.1.107). Catalysed by uroporphyrin-III C-methyltransferase: 107458929.
7) Precorrin 2 <=> Sirohydrochlorin. Reaction R03947.
8) Sirohydrochlorin <=> Siroheme. Siroheme + 2 H+ <=> Fe2+ + Sirohydrochlorin (R02864, EC 4.99.1.4). Catalysed by sirohydrochlorin ferrochelatase: 107490059.

## Reaction sequence 101
1) Propanoyl-CoA <=> Propenoyl-CoA. Propanoyl-CoA + Oxygen <=> Propenoyl-CoA + Hydrogen peroxide (R12356, EC 1.3.3.6). Catalysed by acyl-CoA oxidase: 107475147, 107478067, 107480518, 107485650, 107487486.
2) Propenoyl-CoA <=> 3-Hydroxypropionyl-CoA. 3-Hydroxypropionyl-CoA <=> Propenoyl-CoA + H2O (R03045, EC 4.2.1.17). Catalysed by enoyl-CoA hydratase: 107462832.
3) 3-Hydroxypropionyl-CoA <=> 3-Hydroxypropanoate. 3-Hydroxypropanoate + CoA <=> 3-Hydroxypropionyl-CoA + H2O (R03158, EC 3.1.2.4). Catalysed by 3-hydroxyisobutyryl-CoA hydrolase: 107464446, 107468815, 107473251, 107478708, 107489703, 107489727, 107495556, 110272338.
4) 3-Hydroxypropanoate <=> 3-Oxopropanoate. 3-Hydroxypropanoate + NAD+ <=> 3-Oxopropanoate + NADH + H+ (R01608, EC 1.1.1.59). Catalysed by 3-hydroxyisobutyrate/3-hydroxypropionate dehydrogenase: 107483242.
5) 3-Oxopropanoate <=> Acetyl-CoA. 3-Oxopropanoate + CoA + NAD+ <=> Acetyl-CoA + CO2 + NADH + H+ (R00705, EC 1.2.1.18, 1.2.1.27). Catalysed by malonate-semialdehyde dehydrogenase (acetylating) / methylmalonate-semialdehyde dehydrogenase: 107480472. Alternatively: 3-Oxopropanoate + CoA + NADP+ <=> Acetyl-CoA + CO2 + NADPH + H+ (R00706, EC 1.2.1.18). Catalysed by malonate-semialdehyde dehydrogenase (acetylating) / methylmalonate-semialdehyde dehydrogenase: 107480472.

## Reaction sequence 102 (genes listed for only part of it)
1) Xanthine <=> Urate. Reaction R02103 (107461425), as in step 7 of reaction sequence 98. Alternatively: Reaction R02107 (107461425), as in step 7 of reaction sequence 98.
2) Urate <=> 5-Hydroxyisourate. Urate + Oxygen + H2O <=> 5-Hydroxyisourate + Hydrogen peroxide (R02106, EC 1.7.3.3). Catalysed by urate oxidase: 107474240, 107474983, 107479189, 107488723.
3) 5-Hydroxyisourate <=> 5-Hydroxy-2-oxo-4-ureido-2,5-dihydro-1H-imidazole-5-carboxylate. 5-Hydroxyisourate + H2O <=> 5-Hydroxy-2-oxo-4-ureido-2,5-dihydro-1H-imidazole-5-carboxylate (R06601, EC 3.5.2.17). Catalysed by 5-hydroxyisourate hydrolase / 2-oxo-4-hydroxy-4-carboxy-5-ureidoimidazoline decarboxylase: 107461322, 107464480, 107470013, 107470924, 107474475, 107474886, 107475816, 107478332, 107478488, 107478969, 107482094, 107483036, 107483975, 107484073, 107484513, 107484678, 107485015, 107485481, 107485512, 107494277, 107496425, 110272503, 110276430, 110281499; hydroxyisourate hydrolase: 107475943, 107475944, 107494370.
4) 5-Hydroxy-2-oxo-4-ureido-2,5-dihydro-1H-imidazole-5-carboxylate <=> (S)-Allantoin. 5-Hydroxy-2-oxo-4-ureido-2,5-dihydro-1H-imidazole-5-carboxylate <=> (S)-Allantoin + CO2 (R06604, EC 4.1.1.97). Catalysed by 5-hydroxyisourate hydrolase / 2-oxo-4-hydroxy-4-carboxy-5-ureidoimidazoline decarboxylase: 107461322, 107464480, 107470013, 107470924, 107474475, 107474886, 107475816, 107478332, 107478488, 107478969, 107482094, 107483036, 107483975, 107484073, 107484513, 107484678, 107485015, 107485481, 107485512, 107494277, 107496425, 110272503, 110276430, 110281499.
5) (S)-Allantoin <=> Allantoate. (S)-Allantoin + H2O <=> Allantoate (R02425, EC 3.5.2.5). Catalysed by allantoinase: 107468638.
6) Allantoate <=> Urea. Reaction R02422.

## Reaction sequence 103 (genes listed for only part of it)
1) 4-Hydroxybenzoate + all-trans-Polyprenyl diphosphate <=> 4-Hydroxy-3-polyprenylbenzoate. all-trans-Polyprenyl diphosphate + 4-Hydroxybenzoate <=> 4-Hydroxy-3-polyprenylbenzoate + Diphosphate (R05000, EC 2.5.1.39). Catalysed by 4-hydroxybenzoate polyprenyltransferase: 107470777, 107485393.
2) 4-Hydroxy-3-polyprenylbenzoate <=> 3,4-Dihydroxy-5-polyprenylbenzoate. 4-Hydroxy-3-polyprenylbenzoate + 2 Reduced [2Fe-2S] ferredoxin + Oxygen + 2 H+ <=> 3,4-Dihydroxy-5-polyprenylbenzoate + 2 Oxidized [2Fe-2S] ferredoxin + H2O (R08770, EC 1.14.15.45). Catalysed by 4-hydroxy-3-polyprenylbenzoate 5-hydroxylase / 2-methoxy-6-polyprenylphenol 4-hydroxylase: 107484535, 107485197.
3) 3,4-Dihydroxy-5-polyprenylbenzoate <=> 3-Methoxy-4-hydroxy-5-polyprenylbenzoate. 3,4-Dihydroxy-5-polyprenylbenzoate + S-Adenosyl-L-methionine <=> 3-Methoxy-4-hydroxy-5-polyprenylbenzoate + S-Adenosyl-L-homocysteine (R08771, EC 2.1.1.114). Catalysed by polyprenyldihydroxybenzoate methyltransferase / 3-demethylubiquinol 3-O-methyltransferase: 107496455.
4) 3-Methoxy-4-hydroxy-5-polyprenylbenzoate <=> 2-Polyprenyl-6-methoxyphenol. Reaction R08772.
5) 2-Polyprenyl-6-methoxyphenol <=> 2-Methoxy-6-all-trans-polyprenyl-1,4-benzoquinol. 2-Polyprenyl-6-methoxyphenol + 2 Reduced [2Fe-2S] ferredoxin + Oxygen + 2 H+ <=> 2-Methoxy-6-all-trans-polyprenyl-1,4-benzoquinol + 2 Oxidized [2Fe-2S] ferredoxin + H2O (R13426, EC 1.14.15.46). Catalysed by 4-hydroxy-3-polyprenylbenzoate 5-hydroxylase / 2-methoxy-6-polyprenylphenol 4-hydroxylase: 107484535, 107485197.
6) 2-Methoxy-6-all-trans-polyprenyl-1,4-benzoquinol <=> 5-Methoxy-2-methyl-3-(all-trans-polyprenyl)benzene-1,4-diol. S-Adenosyl-L-methionine + 2-Methoxy-6-all-trans-polyprenyl-1,4-benzoquinol <=> S-Adenosyl-L-homocysteine + 5-Methoxy-2-methyl-3-(all-trans-polyprenyl)benzene-1,4-diol (R09737, EC 2.1.1.201). Catalysed by 2-methoxy-6-polyprenyl-1,4-benzoquinol methylase: 107463813.
7) 5-Methoxy-2-methyl-3-(all-trans-polyprenyl)benzene-1,4-diol => 2-Polyprenyl-3-methyl-6-methoxy-1,4-benzoquinone. Reaction R13456.
8) 2-Polyprenyl-3-methyl-6-methoxy-1,4-benzoquinone <=> 2-Polyprenyl-3-methyl-5-hydroxy-6-methoxy-1,4-benzoquinone. Reaction R13408.
9) 2-Polyprenyl-3-methyl-5-hydroxy-6-methoxy-1,4-benzoquinone <=> Ubiquinone. 2-Polyprenyl-3-methyl-5-hydroxy-6-methoxy-1,4-benzoquinone + S-Adenosyl-L-methionine <=> Ubiquinone + S-Adenosyl-L-homocysteine (R08781, EC 2.1.1.64). Catalysed by polyprenyldihydroxybenzoate methyltransferase / 3-demethylubiquinol 3-O-methyltransferase: 107496455.

## Reaction sequence 104 (genes listed for only part of it)
1) Ammonia <=> L-Glutamine. ATP + L-Glutamate + Ammonia <=> ADP + Orthophosphate + L-Glutamine (R00253, EC 6.3.1.2). Catalysed by glutamine synthetase: 107464881, 107481042, 107482677, 107490478.
2) L-Glutamine <=> Carbamoyl phosphate. 2 ATP + L-Glutamine + HCO3- + H2O <=> 2 ADP + Orthophosphate + L-Glutamate + Carbamoyl phosphate (R00575, EC 6.3.5.5). Catalysed by carbamoyl-phosphate synthase large subunit: 107459334, 107461708, 107476981; carbamoyl-phosphate synthase small subunit: 107469278, 107470341.
3) Carbamoyl phosphate <=> L-Citrulline. Reaction R01398 (107496000), as in step 1 of reaction sequence 80.
4) L-Citrulline <=> N-(L-Arginino)succinate. Reaction R01954 (107485112), as in step 2 of reaction sequence 80.
5) N-(L-Arginino)succinate <=> L-Arginine. Reaction R01086 (107461068), as in step 3 of reaction sequence 80.
6) L-Arginine <=> CO2 + Ammonia. Reaction R13308.

## Reaction sequence 105 (genes listed for only part of it)
1) D-Glucose 1-phosphate <=> UDP-glucose. Reaction R00289 (107466531, 107481004, 107460668, 107469406), as in step 1 of reaction sequence 49.
2) UDP-glucose <=> UDP-glucuronate. Reaction R00286 (107468481, 107471209, 107481492, 107486663, 107489110), as in step 1 of reaction sequence 81.
3) UDP-glucuronate <=> beta-D-Glucuronoside. Reaction R01383.
4) beta-D-Glucuronoside <=> D-Glucuronate. Reaction R01478.
5) D-Glucuronate <=> L-Gulonate. L-Gulonate + NADP+ <=> D-Glucuronate + NADPH + H+ (R01481, EC 1.1.1.2). Catalysed by alcohol dehydrogenase (NADP+): 107475044, 107475045, 107475046, 107475049, 107475050, 107484571, 107484573, 107495087.
6) L-Gulonate <=> L-Gulono-1,4-lactone. Reaction R02933.
7) L-Gulono-1,4-lactone => Ascorbate. L-Gulono-1,4-lactone + Oxygen <=> L-xylo-Hexulonolactone + Hydrogen peroxide (R03184, EC 1.1.3.8). Catalysed by L-gulonolactone oxidase: 107472904, 107491831, 107495150, 107495223. Then: Ascorbate <=> L-xylo-Hexulonolactone (R00647). Non-enzymatic. Alternatively: L-Gulono-1,4-lactone + Oxygen <=> Ascorbate + Hydrogen peroxide (R10053, EC 1.1.3.8). Catalysed by L-gulonolactone oxidase: 107472904, 107491831, 107495150, 107495223.

## Reaction sequence 106 (genes listed for only part of it)
1) L-Valine <=> 3-Methyl-2-oxobutanoic acid. Reaction R01214 (107461220, 107480547, 107480548, 107480597, 107487611), as in step 5 of reaction sequence 12.
2) 3-Methyl-2-oxobutanoic acid <=> 2-Dehydropantoate. 5,10-Methylenetetrahydrofolate + 3-Methyl-2-oxobutanoic acid + H2O <=> Tetrahydrofolate + 2-Dehydropantoate (R01226, EC 2.1.2.11). Catalysed by 3-methyl-2-oxobutanoate hydroxymethyltransferase: 107472772, 107488777.
3) 2-Dehydropantoate <=> (R)-Pantoate. Reaction R02472.
4) New starting compound: L-Aspartate <=> beta-Alanine. L-Aspartate <=> beta-Alanine + CO2 (R00489, EC 4.1.1.15). Catalysed by glutamate decarboxylase: 107457939, 107481021, 107482807, 107490570.
5) (R)-Pantoate + beta-Alanine <=> Pantothenate. ATP + (R)-Pantoate + beta-Alanine <=> AMP + Diphosphate + Pantothenate (R02473, EC 6.3.2.1). Catalysed by pantoate--beta-alanine ligase: 107458579, 107463297.

## Reaction sequence 107 (genes listed for only part of it)
1) (6Z,9Z,12Z,15Z,18Z,21Z)-Tetracosahexaenoyl-CoA => (2E,6Z,9Z,12Z,15Z,18Z,21Z)-Tetracosaheptaenoyl-CoA. (6Z,9Z,12Z,15Z,18Z,21Z)-Tetracosahexaenoyl-CoA + Oxygen <=> (2E,6Z,9Z,12Z,15Z,18Z,21Z)-Tetracosaheptaenoyl-CoA + Hydrogen peroxide (R07934, EC 1.3.3.6). Catalysed by acyl-CoA oxidase: 107475147, 107478067, 107480518, 107485650, 107487486.
2) (2E,6Z,9Z,12Z,15Z,18Z,21Z)-Tetracosaheptaenoyl-CoA => (3R,6Z,9Z,12Z,15Z,18Z,21Z)-3-Hydroxytetracosahexaenoyl-CoA. Reaction R07935.
3) (3R,6Z,9Z,12Z,15Z,18Z,21Z)-3-Hydroxytetracosahexaenoyl-CoA => (6Z,9Z,12Z,15Z,18Z,21Z)-3-Oxotetracosahexaenoyl-CoA. Reaction R07936.
4) (6Z,9Z,12Z,15Z,18Z,21Z)-3-Oxotetracosahexaenoyl-CoA => (4Z,7Z,10Z,13Z,16Z,19Z)-Docosahexaenoyl-CoA. (4Z,7Z,10Z,13Z,16Z,19Z)-Docosahexaenoyl-CoA + Acetyl-CoA <=> CoA + (6Z,9Z,12Z,15Z,18Z,21Z)-3-Oxotetracosahexaenoyl-CoA (R07937, EC 2.3.1.16). Catalysed by acetyl-CoA acyltransferase 1: 107474314, 107474842, 107474927.
5) New starting compound: (6Z,9Z,12Z,15Z,18Z)-Tetracosapentaenoyl-CoA => (2E,6Z,9Z,12Z,15Z,18Z)-Tetracosahexaenoyl-CoA. (6Z,9Z,12Z,15Z,18Z)-Tetracosapentaenoyl-CoA + Oxygen <=> (2E,6Z,9Z,12Z,15Z,18Z)-Tetracosahexaenoyl-CoA + Hydrogen peroxide (R07950, EC 1.3.3.6). Catalysed by acyl-CoA oxidase: 107475147, 107478067, 107480518, 107485650, 107487486.
6) (2E,6Z,9Z,12Z,15Z,18Z)-Tetracosahexaenoyl-CoA => (3R,6Z,9Z,12Z,15Z,18Z)-3-Hydroxytetracosapentaenoyl-CoA. Reaction R07951.
7) (3R,6Z,9Z,12Z,15Z,18Z)-3-Hydroxytetracosapentaenoyl-CoA => (6Z,9Z,12Z,15Z,18Z)-3-Oxotetracosapentaenoyl-CoA. Reaction R07952.
8) (6Z,9Z,12Z,15Z,18Z)-3-Oxotetracosapentaenoyl-CoA => (4Z,7Z,10Z,13Z,16Z)-Docosapentaenoyl-CoA. (4Z,7Z,10Z,13Z,16Z)-Docosapentaenoyl-CoA + Acetyl-CoA <=> CoA + (6Z,9Z,12Z,15Z,18Z)-3-Oxotetracosapentaenoyl-CoA (R07953, EC 2.3.1.16). Catalysed by acetyl-CoA acyltransferase 1: 107474314, 107474842, 107474927.

## Reaction sequence 108 (genes listed for only part of it)
1) L-Methionine <=> S-Adenosyl-L-methionine. Reaction R00177 (107470141, 107492228, 107492339, 107493585, 107495899, 107495906), as in step 1 of reaction sequence 18.
2) S-Adenosyl-L-methionine <=> Nicotianamine. 3 S-Adenosyl-L-methionine <=> 3 5'-Methylthioadenosine + Nicotianamine (R00075, EC 2.5.1.43). Catalysed by nicotianamine synthase: 107459596, 107465178, 107492163.
3) Nicotianamine <=> 3''-Deamino-3''-oxonicotianamine. Reaction R07277.
4) 3''-Deamino-3''-oxonicotianamine <=> 2'-Deoxymugineic acid. 2'-Deoxymugineic acid + NAD+ <=> 3''-Deamino-3''-oxonicotianamine + NADH + H+ (R07141, EC 1.1.1.285). Catalysed by 3''-deamino-3''-oxonicotianamine reductase: 107457870, 107490532, 107490533, 107490536, 107490579. Alternatively: 2'-Deoxymugineic acid + NADP+ <=> 3''-Deamino-3''-oxonicotianamine + NADPH + H+ (R07142, EC 1.1.1.285). Catalysed by 3''-deamino-3''-oxonicotianamine reductase: 107457870, 107490532, 107490533, 107490536, 107490579.
5) 2'-Deoxymugineic acid <=> Mugineic acid. Reaction R07185.
6) Mugineic acid <=> 3-Epihydroxymugineic acid. Reaction R07186.
7) From the product of step 4: 2'-Deoxymugineic acid <=> 3-Epihydroxy-2'-deoxymugineic acid. Reaction R07187.
8) 3-Epihydroxy-2'-deoxymugineic acid <=> 3-Epihydroxymugineic acid. Reaction R12826.

## Reaction sequence 109 (genes listed for only part of it)
1) 3-Methyl-2-oxobutanoic acid <=> 2-Dehydropantoate. Reaction R01226 (107472772, 107488777), as in step 2 of reaction sequence 106.
2) 2-Dehydropantoate <=> (R)-Pantoate. Reaction R02472.
3) New starting compound: Spermine <=> 3-Aminopropanal. Spermine + Oxygen + H2O <=> Spermidine + 3-Aminopropanal + Hydrogen peroxide (R09076, EC 1.5.3.16, 1.5.3.17). Catalysed by spermine oxidase: 107478955, 107496621; polyamine oxidase: 107462739, 107477455; polyamine oxidase: 107458090, 107480998, 107496522.
4) 3-Aminopropanal <=> beta-Alanine. 3-Aminopropanal + NAD+ + H2O <=> beta-Alanine + NADH + H+ (R00904, EC 1.2.1.3). Catalysed by aldehyde dehydrogenase (NAD+): 107460296, 107460705, 107461375, 107463230, 107476800, 107478472, 107479501, 107480197, 107481311, 107490801, 107492283; aldehyde dehydrogenase family 7 member A1: 107479115.
5) (R)-Pantoate + beta-Alanine <=> Pantothenate. Reaction R02473 (107458579, 107463297), as in step 5 of reaction sequence 106.

## Reaction sequence 110
1) Chorismate <=> Prephenate. Reaction R01715 (107471217, 107486688, 107495557), as in step 1 of reaction sequence 61.
2) Prephenate <=> Phenylpyruvate. Prephenate <=> Phenylpyruvate + H2O + CO2 (R01373, EC 4.2.1.51, 4.2.1.91). Catalysed by arogenate/prephenate dehydratase: 107461874, 107462091, 107466632, 107476433, 107476918, 127741085, 127741130.
3) Phenylpyruvate <=> L-Phenylalanine. L-Phenylalanine + 2-Oxoglutarate <=> Phenylpyruvate + L-Glutamate (R00694, EC 2.6.1.1, 2.6.1.5, 2.6.1.9). Catalysed by aspartate aminotransferase, chloroplastic: 107495431; tyrosine aminotransferase: 107462233, 107463070, 107478096, 107478521; histidinol-phosphate aminotransferase: 107495625; aspartate aminotransferase, cytoplasmic: 107470766; aspartate aminotransferase, mitochondrial: 107475439, 107478019; bifunctional aspartate aminotransferase and glutamate/aspartate-prephenate aminotransferase: 107469242, 107480382.

## Reaction sequence 111 (genes listed for only part of it)
1) L-Methionine <=> S-Adenosyl-L-methionine. Reaction R00177 (107470141, 107492228, 107492339, 107493585, 107495899, 107495906), as in step 1 of reaction sequence 18.
2) S-Adenosyl-L-methionine <=> S-Adenosyl-L-homocysteine. S-Adenosyl-L-methionine + DNA cytosine <=> S-Adenosyl-L-homocysteine + 5-Methylcytosine in DNA (R04858, EC 2.1.1.37). Catalysed by DNA (cytosine-5)-methyltransferase 1: 107479097, 107487420, 107489734, 107490321; DNA (cytosine-5)-methyltransferase 3: 107492131.
3) S-Adenosyl-L-homocysteine <=> L-Homocysteine. S-Adenosyl-L-homocysteine + H2O <=> Adenosine + L-Homocysteine (R00192, EC 3.13.2.1). Catalysed by adenosylhomocysteinase: 107482295, 107482804.
4) L-Serine + L-Homocysteine <=> L-Cystathionine. Reaction R01290.

## Reaction sequence 112 (genes listed for only part of it)
1) 1-Phosphatidyl-D-myo-inositol <=> 1-Phosphatidyl-1D-myo-inositol 4-phosphate. ATP + 1-Phosphatidyl-D-myo-inositol <=> ADP + 1-Phosphatidyl-1D-myo-inositol 4-phosphate (R03361, EC 2.7.1.67). Catalysed by phosphatidylinositol 4-kinase A: 107461286; phosphatidylinositol 4-kinase B: 107470461, 107480264.
2) 1-Phosphatidyl-1D-myo-inositol 4-phosphate <=> 1-Phosphatidyl-D-myo-inositol 4,5-bisphosphate. ATP + 1-Phosphatidyl-1D-myo-inositol 4-phosphate <=> ADP + 1-Phosphatidyl-D-myo-inositol 4,5-bisphosphate (R03469, EC 2.7.1.68). Catalysed by 1-phosphatidylinositol-4-phosphate 5-kinase: 107460813, 107462714, 107463175, 107469950, 107471643, 107476260, 107480155, 107481857, 107492574, 107493915.
3) 1-Phosphatidyl-D-myo-inositol 4,5-bisphosphate <=> D-myo-Inositol 1,4,5-trisphosphate. 1-Phosphatidyl-D-myo-inositol 4,5-bisphosphate + H2O <=> D-myo-Inositol 1,4,5-trisphosphate + 1,2-Diacyl-sn-glycerol (R03435, EC 3.1.4.11). Catalysed by phosphatidylinositol phospholipase C, delta: 107457672, 107457704, 107457717, 107458352, 107458360, 107469474, 107469481, 107469492.
4) D-myo-Inositol 1,4,5-trisphosphate <=> 1D-myo-Inositol 1,3,4,5-tetrakisphosphate. Reaction R03433.

## Reaction sequence 113 (genes listed for only part of it)
1) D-Ribulose 5-phosphate <=> D-Arabinose 5-phosphate. D-Arabinose 5-phosphate <=> D-Ribulose 5-phosphate (R01530, EC 5.3.1.13). Catalysed by arabinose-5-phosphate isomerase: 107491748.
2) D-Arabinose 5-phosphate <=> 3-Deoxy-D-manno-octulosonate 8-phosphate. 3-Deoxy-D-manno-octulosonate 8-phosphate + Orthophosphate <=> Phosphoenolpyruvate + D-Arabinose 5-phosphate + H2O (R03254, EC 2.5.1.55). Catalysed by 2-dehydro-3-deoxyphosphooctonate aldolase (KDO 8-P synthase): 107486069.
3) 3-Deoxy-D-manno-octulosonate 8-phosphate <=> 3-Deoxy-D-manno-octulosonate. Reaction R03350.
4) 3-Deoxy-D-manno-octulosonate <=> CMP-3-deoxy-D-manno-octulosonate. CTP + 3-Deoxy-D-manno-octulosonate <=> Diphosphate + CMP-3-deoxy-D-manno-octulosonate (R03351, EC 2.7.7.38). Catalysed by 3-deoxy-manno-octulosonate cytidylyltransferase (CMP-KDO synthetase): 107478445.

## Reaction sequence 114 (genes listed for only part of it)
1) Pyruvate <=> (R)-2-Methylmalate. Reaction R07399.
2) (R)-2-Methylmalate <=> 2-Methylmaleate. (R)-2-Methylmalate <=> 2-Methylmaleate + H2O (R03896, EC 4.2.1.35). Catalysed by 3-isopropylmalate/(R)-2-methylmalate dehydratase large subunit: 107463555, 107466586; 3-isopropylmalate/(R)-2-methylmalate dehydratase small subunit: 107463797.
3) 2-Methylmaleate <=> D-erythro-3-Methylmalate. 2-Methylmaleate + H2O <=> D-erythro-3-Methylmalate (R03898, EC 4.2.1.35). Catalysed by 3-isopropylmalate/(R)-2-methylmalate dehydratase large subunit: 107463555, 107466586; 3-isopropylmalate/(R)-2-methylmalate dehydratase small subunit: 107463797.
4) D-erythro-3-Methylmalate <=> 2-Oxobutanoate. 2-Oxobutanoate + CO2 + NADH + H+ <=> D-erythro-3-Methylmalate + NAD+ (R00994, EC 1.1.1.85). Catalysed by 3-isopropylmalate dehydrogenase: 107459836.

## Reaction sequence 115 (genes listed for only part of it)
1) D-Galactose <=> alpha-D-Galactose (R10619, EC 5.1.3.3). Catalysed by aldose 1-epimerase: 107471199, 107471733, 107486735, 107490633.
2) alpha-D-Galactose <=> alpha-D-Galactose 1-phosphate. Reaction R01092.
3) alpha-D-Galactose 1-phosphate + UDP-glucose <=> UDP-alpha-D-galactose + D-Glucose 1-phosphate. UDP-glucose + alpha-D-Galactose 1-phosphate <=> D-Glucose 1-phosphate + UDP-alpha-D-galactose (R00955, EC 2.7.7.12). Catalysed by UDPglucose--hexose-1-phosphate uridylyltransferase: 107471826.
4) UDP-alpha-D-galactose <=> UDP-glucose. UDP-glucose <=> UDP-alpha-D-galactose (R00291, EC 5.1.3.2). Catalysed by UDP-glucose 4-epimerase: 107465682, 107479730, 107479994, 107488399.

## Reaction sequence 116 (genes listed for only part of it)
1) Keratan sulfate <=> (Gal)2 (GlcNAc)2 (S)3. Reaction R07805.

This pathway is Metabolic pathways - Arachis duranensis.
KEGG pathway adu01100
